One subsystem of Fischerella-sp-NIES-3754 (paromita98/RECONSTRUCTION-OF-GENOME-SCALE-METABOLIC-MODEL), a genome-scale metabolic model of an organism or community that the file does not name: 9 reactions.

reaction | equation | compartment | EC | gene rule | PMID
S-Adenosyl-L-methionine:catechol O-methyltransferase | S-Adenosyl-L-methionine + Catechol ⇌ H+ + S-Adenosyl-homocysteine + Guaiacol | cytosol | 2.1.1.6 | - | -
S-Adenosyl-L-methionine:catechol O-methyltransferase | S-Adenosyl-L-methionine + Arterenol ⇌ H+ + S-Adenosyl-homocysteine + L-Normetanephrine | cytosol | 2.1.1.6 | - | -
S-Adenosyl-L-methionine:catechol O-methyltransferase | S-Adenosyl-L-methionine + L-Adrenaline ⇌ H+ + S-Adenosyl-homocysteine + L-Metanephrine | cytosol | 2.1.1.6 | - | -
S-Adenosyl-L-methionine:catechol O-methyltransferase | S-Adenosyl-L-methionine + Homoprotocatechuate ⇌ H+ + S-Adenosyl-homocysteine + Homovanillate | cytosol | 2.1.1.6 | - | -
S-Adenosyl-L-methionine:catechol O-methyltransferase | S-Adenosyl-L-methionine + Dopamine ⇌ H+ + S-Adenosyl-homocysteine + 3-Methoxytyramine | cytosol | 2.1.1.6 | - | -
S-adenosyl-L-methionine:2-Hydroxyestrone O-methyltransferase | S-Adenosyl-L-methionine + 2-Hydroxyestrone ⇌ H+ + S-Adenosyl-homocysteine + 2-Methoxyestrone | cytosol | 2.1.1.6 | - | -
rxn03260 | S-Adenosyl-L-methionine + 2-OH-Estradiol ⇌ H+ + S-Adenosyl-homocysteine + 2-Methoxyestradiol-17beta | cytosol | 2.1.1.6 | - | -
S-Adenosyl-L-methionine:catechol O-methyltransferase | S-Adenosyl-L-methionine + 3,4-Dihydroxyphenylethyleneglycol ⇌ H+ + S-Adenosyl-homocysteine + 3-Methoxy-4-hydroxyphenylethyleneglycol | cytosol | 2.1.1.6 | - | -
S-Adenosyl-L-methionine:catechol O-methyltransferase | S-Adenosyl-L-methionine + Dihydroxymandelic acid ⇌ H+ + S-Adenosyl-homocysteine + Vanillylmandelic acid | cytosol | 2.1.1.6 | - | -

Subsystem: 3,5-dimethoxytoluene biosynthesis